Carbon fixation in photosynthetic organisms in Kingella kingae
Subsystem of 504.11 (emmamglass/PATHGENN), a genome-scale metabolic model of Kingella kingae. It holds 3 reactions and 3 genes.
The model file names no subsystems; reactions are grouped by the subsystem or pathway that their identifiers have in BiGG, VMH, KEGG or MetaCyc, so a group may be only a fragment of its pathway.
The model names genes by KEGG entries, such as kki:KKKWG1_0246. These are probably homologs, not this organism's own genes.

reaction | equation | compartment | EC | gene rule | PMID
rxn15060_c: D-fructose-6-phosphate D-erythrose-4-phosphate-lyase (adding phosphate, acetyl-phosphate-forming) | 6-O-phosphonato-beta-D-fructofuranose + Phosphate -> Acetylphosphate + H2O + D-Erythrose4-phosphate | cytosol | 4.1.2.22 | kki:KKKWG1_0246 | -
rxn31868_c: Sedoheptulose 1,7-Bisphosphate D-Glyceraldehyde-3-Phosphate-Lyase | Glycerone-phosphate + D-Erythrose4-phosphate <-> Sedoheptulose 1,7-bisphosphate | cytosol | 4.1.2.-, 4.1.2.13 | kki:KKKWG1_2037 | -
rxn31366_c: Transketolase, Putative | D-fructose-6-phosphate + Glyceraldehyde3-phosphate <-> D-Xylulose5-phosphate + D-Erythrose4-phosphate | cytosol | 2.2.1.1 | kki:KKKWG1_1933 | -

Genes: kki:KKKWG1_0246, kki:KKKWG1_2037, kki:KKKWG1_1933